One subsystem of SRR9220271.asm1 (Gibbons-Lab/2021_microbiome_course_data), a genome-scale metabolic model of an organism or community that the file does not name: 42 reactions and 55 genes.
The model file names no subsystems; reactions are grouped by the subsystem or pathway that their identifiers have in BiGG, VMH, KEGG or MetaCyc, so a group may be only a fragment of its pathway.

1. Chloride transport out via proton antiport (2:1) (periplasm)
   2 Chloride [cytosol] + H+ [periplasm] -> 2 Chloride [periplasm] + H+ [cytosol]
   Genes: k141_9_71

2. Copper (Cu+2) ABC transporter (periplasm), EC 3.6.3.4
   ATP [cytosol] + Copper [cytosol] + H2O [cytosol] -> ADP [cytosol] + Copper [periplasm] + H+ [cytosol] + Phosphate [cytosol]
   Genes: k141_24_137 or k141_24_142

3. Iron transport from ferric-dicitrate via ABC system (periplasm)
   ATP [cytosol] + Fe(III)dicitrate [periplasm] + H2O [cytosol] -> ADP [cytosol] + 2 Citrate [cytosol] + Iron (Fe3+) [cytosol] + H+ [cytosol] + Phosphate [cytosol]
   Genes: k141_52_126 or k141_65_20 or (k141_37_88 and k141_37_90) or (k141_52_17 and k141_52_18) or (k141_52_17 and k141_52_19)

4. Fe-enterobactin transport via ABC system (periplasm), EC 3.6.3.34
   ATP [cytosol] + Fe-enterobactin [periplasm] + H2O [cytosol] -> ADP [cytosol] + Fe-enterobactin [cytosol] + H+ [cytosol] + Phosphate [cytosol]
   Genes: (k141_37_89 and k141_37_90) or (k141_37_88 and k141_37_89 and k141_37_90)

5. Fe-enterobactin reduction (Fe(III)-unloading)
   2 Fe-enterobactin + Reduced riboflavin -> 2 Enterochelin + 2 Fe2+ + 2 H+ + Riboflavin C17H20N4O6  (cytosol)

6. Iron (Fe+2) transport out via proton antiport (periplasm)
   Fe2+ [cytosol] + H+ [periplasm] -> Fe2+ [periplasm] + H+ [cytosol]
   Genes: k141_14_70

7. Iron (II) transport via ABC system (periplasm)
   ATP [cytosol] + Fe2+ [periplasm] + H2O [cytosol] -> ADP [cytosol] + Fe2+ [cytosol] + H+ [cytosol] + Phosphate [cytosol]
   Genes: k141_49_191 or (k141_53_94 and k141_60_43 and k141_60_44)

8. Ferroxidase, EC 1.16.3.1
   4 Fe2+ + 4 H+ + O2 -> 4 Iron (Fe3+) + 2 H2O  (cytosol)
   Genes: k141_53_28

9. Iron (II) transport in via proton symport (periplasm)
   Fe2+ [periplasm] + H+ [periplasm] -> Fe2+ [cytosol] + H+ [cytosol]
   Genes: k141_24_193

10. Ferroxidase, EC 1.16.3.1
   4 Fe2+ + 4 H+ + O2 -> 4 Iron (Fe3+) + 2 H2O  (periplasm)

11. Iron (III) transport via ABC system (periplasm to cytoplasm), EC 3.6.3.30
   ATP [cytosol] + Iron (Fe3+) [periplasm] + H2O [cytosol] -> ADP [cytosol] + Iron (Fe3+) [cytosol] + H+ [cytosol] + Phosphate [cytosol]
   Genes: k141_36_105

12. Enterochelin transport (secretion periplasm)
   Enterochelin [periplasm] + H+ [periplasm] -> Enterochelin [extracellular space] + H+ [cytosol]

13. Mercury (Hg+2) ABC transporter (periplasm)
   ATP [cytosol] + H2O [cytosol] + Mercury charged 2 [cytosol] -> ADP [cytosol] + H+ [cytosol] + Mercury charged 2 [periplasm] + Phosphate [cytosol]
   Genes: k141_24_142

14. Mercury (Hg+2) transport out via proton antiport (periplasm)
   H+ [periplasm] + Mercury charged 2 [cytosol] -> H+ [cytosol] + Mercury charged 2 [periplasm]
   Genes: k141_14_70

15. Magnesium (Mg+2) ABC transporter (ubtake, periplasm), EC 3.6.3.2
   ATP [cytosol] + H2O [cytosol] + Magnesium [periplasm] -> ADP [cytosol] + H+ [cytosol] + Magnesium [cytosol] + Phosphate [cytosol]
   Genes: k141_47_47 or k141_49_35 or k141_55_101

16. Sodium transport out via proton antiport (cytoplasm to periplasm)
   H+ [periplasm] + Sodium [cytosol] -> H+ [cytosol] + Sodium [periplasm]
   Genes: k141_14_201 or k141_49_29

17. Ammonia reversible transport (periplasm)
   Ammonium [periplasm] <-> Ammonium [cytosol]
   Genes: k141_49_24 (can also be spontaneous)

18. O2 transport via diffusion (periplasm)
   O2 [periplasm] <-> O2 [cytosol]
   Genes: none (spontaneous)

19. Phosphate transport via ABC system (uptake, periplasm), EC 3.6.3.27
   ATP [cytosol] + H2O [cytosol] + Phosphate [periplasm] -> ADP [cytosol] + H+ [cytosol] + 2 Phosphate [cytosol]
   Genes: k141_3_15 or (k141_3_15 and k141_3_18) or (k141_24_131 and k141_3_15 and k141_3_18) or (k141_3_15 and k141_3_17 and k141_3_18)

20. Salmochelin S4 Fe III transport via ABC system periplasm
   ATP [cytosol] + H2O [cytosol] + Salmochelin-S4-Fe-III [periplasm] -> ADP [cytosol] + H+ [cytosol] + Phosphate [cytosol] + Salmochelin-S4-Fe-III [cytosol]
   Genes: (k141_37_89 and k141_37_90) or (k141_37_88 and k141_37_89 and k141_37_90)

21. Salmochelin S4 Fe III reduction Fe III unloading
   Reduced riboflavin + 2 Salmochelin-S4-Fe-III -> 2 Fe2+ + 4 H+ + Riboflavin C17H20N4O6 + 2 Salmochelin-S4  (cytosol)

22. Salmochelin S4 transport secretion periplasm
   H+ [periplasm] + Salmochelin-S4 [periplasm] -> H+ [cytosol] + Salmochelin-S4 [extracellular space]

23. Sulfate transport in via proton symport (periplasm to cytoplasm)
   H+ [periplasm] + Sulfate [periplasm] -> H+ [cytosol] + Sulfate [cytosol]
   Genes: k141_27_21

24. Sulfate transport via ABC system (periplasm), EC 3.6.3.25
   ATP [cytosol] + H2O [cytosol] + Sulfate [periplasm] -> ADP [cytosol] + H+ [cytosol] + Phosphate [cytosol] + Sulfate [cytosol]
   Genes: k141_14_157 or k141_14_177 or k141_49_47 or (k141_39_28 and k141_49_74) or (k141_39_28 and k141_55_10) or (k141_39_27 and k141_49_188 and k141_49_46)

25. Thiosulfate transport via ABC system (periplasm), EC 3.6.3.25
   ATP [cytosol] + H2O [cytosol] + Thiosulfate [periplasm] -> ADP [cytosol] + H+ [cytosol] + Phosphate [cytosol] + Thiosulfate [cytosol]
   Genes: k141_14_157 or k141_49_47 or (k141_39_28 and k141_49_74) or (k141_39_28 and k141_55_10)

26. Cadmium (Cd+2) ABC transporter (periplasm), EC 3.6.3.3, 3.6.3.46
   ATP [cytosol] + Cadmium [cytosol] + H2O [cytosol] -> ADP [cytosol] + Cadmium [periplasm] + H+ [cytosol] + Phosphate [cytosol]
   Genes: k141_24_142

27. Cadmium (+2) transport in via permease (no H+)
   Cadmium [periplasm] -> Cadmium [cytosol]

28. Cadmium (Cd+2) transport out via proton antiport (periplasm)
   Cadmium [cytosol] + H+ [periplasm] -> Cadmium [periplasm] + H+ [cytosol]
   Genes: k141_14_70

29. Cobalt (Co+2) ABC transporter (periplasm)
   ATP [cytosol] + Co2+ [cytosol] + H2O [cytosol] -> ADP [cytosol] + Co2+ [periplasm] + H+ [cytosol] + Phosphate [cytosol]
   Genes: k141_24_142 or k141_29_29 or (k141_52_48 and k141_52_50 and k141_53_43)

30. Cobalt II transport via ABC system periplasm I
   ATP [cytosol] + Co2+ [periplasm] + H2O [cytosol] -> ADP [cytosol] + Co2+ [cytosol] + H+ [cytosol] + Phosphate [cytosol]
   Genes: k141_52_49 or (k141_52_48 and k141_52_50 and k141_53_43)

31. Cobalt (Co+2) transport out via proton antiport (periplasm)
   Co2+ [cytosol] + H+ [periplasm] -> Co2+ [periplasm] + H+ [cytosol]
   Genes: k141_14_70

32. Potassium ABC transporter (periplasm), EC 3.6.3.10, 3.6.3.12
   ATP [cytosol] + H2O [cytosol] + Potassium [periplasm] -> ADP [cytosol] + H+ [cytosol] + Potassium [cytosol] + Phosphate [cytosol]
   Genes: (k141_24_40 and k141_24_41) or (k141_24_38 and k141_24_40 and k141_24_41) or (k141_24_39 and k141_24_40 and k141_24_41)

33. Potassium transport out via proton antiport (periplasm)
   H+ [periplasm] + Potassium [cytosol] -> H+ [cytosol] + Potassium [periplasm]
   Genes: k141_14_201

34. Potassium transport in via proton symport (periplasm)
   H+ [periplasm] + Potassium [periplasm] -> H+ [cytosol] + Potassium [cytosol]
   Genes: k141_2_3 or k141_3_82

35. Manganese (Mn+2) transport out via proton antiport (periplasm)
   H+ [periplasm] + Manganese [cytosol] -> H+ [cytosol] + Manganese [periplasm]
   Genes: k141_14_70

36. Manganese Mn2 transport via ABC system periplasm, EC 3.6.3.35
   ATP [cytosol] + H2O [cytosol] + Manganese [periplasm] -> ADP [cytosol] + H+ [cytosol] + Manganese [cytosol] + Phosphate [cytosol]
   Genes: (k141_53_94 and k141_53_95) or (k141_60_43 and k141_60_44) or (k141_53_94 and k141_60_43 and k141_60_44) or (k141_60_42 and k141_60_43 and k141_60_44)

37. Nickle (Ni+2) ABC transporter (periplasm), EC 3.6.3.24
   ATP [cytosol] + H2O [cytosol] + Nickel [cytosol] -> ADP [cytosol] + H+ [cytosol] + Nickel [periplasm] + Phosphate [cytosol]
   Genes: k141_24_142

38. Nickel transport via ABC system (uptake, periplasm), EC 3.6.3.24
   ATP [cytosol] + H2O [cytosol] + Nickel [periplasm] -> ADP [cytosol] + H+ [cytosol] + Nickel [cytosol] + Phosphate [cytosol]
   Genes: k141_49_35 or k141_52_32 or k141_52_50 or (k141_27_2 and k141_52_32) or (k141_52_48 and k141_52_50 and k141_53_43)

39. Nickle (Ni+2) transport out via proton antiport (periplasm)
   H+ [periplasm] + Nickel [cytosol] -> H+ [cytosol] + Nickel [periplasm]
   Genes: k141_14_70

40. Zinc (Zn+2) ABC transporter, efflux (periplasm), EC 3.6.3.5
   ATP [cytosol] + H2O [cytosol] + Zinc [cytosol] -> ADP [cytosol] + H+ [cytosol] + Phosphate [cytosol] + Zinc [periplasm]
   Genes: k141_24_142 or k141_29_29

41. Zinc (Zn+2) transport via ABC system (periplasm), EC 3.6.3.5
   ATP [cytosol] + H2O [cytosol] + Zinc [periplasm] -> ADP [cytosol] + H+ [cytosol] + Phosphate [cytosol] + Zinc [cytosol]
   Genes: k141_53_95 or (k141_27_94 and k141_60_43) or (k141_52_126 and k141_53_95) or (k141_53_94 and k141_53_95) or (k141_53_95 and k141_60_42) or (k141_53_95 and k141_65_20)

42. Zinc (Zn+2) transport out via proton antiport (periplasm)
   H+ [periplasm] + Zinc [cytosol] -> H+ [cytosol] + Zinc [periplasm]
   Genes: k141_14_70

Genes: k141_24_142, k141_14_70, k141_9_71, k141_29_29, k141_52_48, k141_52_50, k141_53_43, k141_24_137, k141_52_49, k141_49_191, k141_53_94, k141_60_43, k141_60_44, k141_24_193, k141_52_126, k141_65_20, k141_37_88, k141_37_90, k141_52_17, k141_52_18, k141_52_19, k141_36_105, k141_37_89, k141_53_28, k141_24_40, k141_24_41, k141_24_38, k141_24_39, k141_2_3, k141_3_82, k141_14_201, k141_47_47, k141_49_35, k141_55_101, k141_53_95, k141_60_42, k141_49_29, k141_49_24, k141_52_32, k141_27_2, k141_3_15, k141_3_18, k141_24_131, k141_3_17, k141_27_21, k141_14_157, k141_14_177, k141_49_47, k141_39_28, k141_49_74, k141_55_10, k141_39_27, k141_49_188, k141_49_46, k141_27_94

Subsystem: Inorganic Ion Transport and Metabolism